Shikimate pathway in Arabidopsis thaliana
Subsystem of Arnold2014_WT_cold_Loopless_Cyclic_Nmin (HAHerrmann/FluxSamplingCol0Fum2), a genome-scale metabolic model of Arabidopsis thaliana. It holds 7 reactions and 10 genes.

- Erythrose 4-phosphate + H2O, water + Phosphoenolpyruvate -> Orthophosphate + 3-Deoxy-D-arabino-heptulosonate-7-phosphate in the chloroplast. DAHP synthase (EC 2.5.1.54), encoded by AT1G22410 or DHS1 or DHS2. Closed in the default model.
- 3-Deoxy-D-arabino-heptulosonate-7-phosphate -> Orthophosphate + 3-Dehydroquinate in the chloroplast. DHQ synthase (EC 4.2.3.4), encoded by AT5G66120. Closed in the default model.
- 3-Dehydroquinate -> 3-Dehydroshikimate + H2O, water in the chloroplast. DHQ dehydratase (EC 4.2.1.10), encoded by MEE32. Closed in the default model.
- H+, proton + NADPH + 3-Dehydroshikimate -> NADP+ + Shikimate in the chloroplast. SA dehydrogenase (EC 1.1.1.25), encoded by MEE32. Closed in the default model.
- ATP + Shikimate -> Shikimate 3-phosphate + ADP + H+, proton in the chloroplast. SA kinase (EC 2.7.1.71), encoded by SK1 or SK2.
- Shikimate 3-phosphate + Phosphoenolpyruvate -> 5-Enolpyruvyl-shikimate-3-phosphate + Orthophosphate in the chloroplast. EPSP synthase (EC 2.5.1.19), encoded by AT2G45300 or AT1G48860.
- 5-Enolpyruvyl-shikimate-3-phosphate -> Orthophosphate + Chorismate in the chloroplast. CHR synthase (EC 4.2.3.5), encoded by EMB1144.